Vitamin B12 metabolism in Escherichia coli KTE43
Subsystem of AGORA2 Escherichia coli KTE43, a genome-scale metabolic model of Escherichia coli KTE43, version 2.01. It holds 20 reactions and 13 genes.

- adenosyl-cobyric acid + 1-Aminopropan-2-ol + ATP -> Adenosyl cobinamide + ADP + H+ + phosphate in the cytosol. adenosylcobinamide-phosphate synthase (EC 6.3.1.10), encoded by 1169360.3.1279.peg.
- Adenosyl cobinamide + ATP -> Adenosyl cobinamide phosphate + ADP + H+ in the cytosol. Adenosyl cobinamide kinase (EC 2.7.1.156), encoded by WGG_RS12685 or (WP_000951865.1 or WGG_RS22550).
- Adenosyl cobinamide phosphate + GTP + H+ -> Adenosine-GDP-cobinamide + Diphosphate in the cytosol. Adenosyl cobinamide phosphate guanyltransferase (EC 2.7.1.156), encoded by 1169360.3.2183_35.peg.
- Adenosine-GDP-cobinamide + N1-(alpha-D-ribosyl)-5,6-dimethylbenzimidazole -> Adenosylcobalamin + GMP + H+ in the cytosol. Adenosylcobalamin 5-phosphate synthase (EC 3.1.3.73), encoded by 1169360.3.2182_37.peg.
- ATP + Cob(I)alamin + H+ <-> Adenosylcobalamin + triphosphate(5-) in the cytosol. cob(I)alamin adenosyltransferase (EC 2.5.1.17), no gene assigned.
- ATP + Cobinamide + H+ <-> Adenosyl cobinamide + triphosphate(5-) in the cytosol. Cobinamide adenyltransferase (EC 2.5.1.17), encoded by WGG_RS15950.
- Adenosyl cobinamide + GTP -> Adenosyl cobinamide phosphate + GDP + H+ in the cytosol. Adenosyl cobinamide kinase (GTP) (EC 2.7.1.156), encoded by WGG_RS12685 or (WP_000951865.1 or WGG_RS22550).
- adenosyl-cobyric acid + D-1-Aminopropan-2-ol O-phosphate + ATP -> Adenosyl cobinamide phosphate + ADP + H+ + phosphate in the cytosol. adenosylcobinamide-phosphate synthase (EC 6.3.1.10), encoded by 1169360.3.1279.peg.
- S-Adenosyl-L-methionine + cobalt-precorrin 4 -> S-Adenosyl-L-homocysteine + cobalt-precorrin 5 + H+ in the cytosol. precorrin-4 C11-methyltransferase (EC 2.1.1.133), no gene assigned.
- S-Adenosyl-L-methionine + Precorrin 1 <-> S-Adenosyl-L-homocysteine + dihydrosirohydrochlorin in the cytosol. S adenosyl L methionine precorrin 1 C methyltransferase, encoded by WGG_RS05980.
- S-Adenosyl-L-methionine + Uroporphyrinogen III <-> S-Adenosyl-L-homocysteine + H+ + Precorrin 1 in the cytosol. S adenosyl L methionine uroporphyrinogen III C methyltransferase, encoded by WGG_RS05980.
- dihydrosirohydrochlorin + NAD+ -> H+ + NADH + sirohydrochlorin in the cytosol. sirohydrochlorin dehydrogenase (NAD) (EC 1.3.1.76, 2.1.1.107), encoded by 1169360.3.3577_1_2.peg or 1169360.3.3577_1_2.peg.
- Fe2+ + sirohydrochlorin -> 3 H+ + Siroheme in the cytosol. sirohydrochlorin ferrochelatase (EC 2.1.1.107, 1.3.1.76, 4.99.1.4), encoded by WGG_RS05980.
- S-Adenosyl-L-methionine + cobalt-precorrin 5 + H2O -> Acetaldehyde + S-Adenosyl-L-homocysteine + cobalt-precorrin 6 + H+ in the cytosol. precorrin-5 C1-methyltransferase (EC 2.1.1.-), no gene assigned.
- 2 S-Adenosyl-L-methionine + Coproporphyrinogen III -> 2 CO2 + 2 5-Deoxyadenosine + 2 L-methionine + Protoporphyrinogen IX in the cytosol. Oxygen Independent coproporphyrinogen-III oxidase (EC 1.3.99.22), encoded by WGG_RS03400.
- 3 Fumarate + Protoporphyrinogen IX -> Protoporphyrin + 3 Succinate in the cytosol. protoporphyrinogen oxidase (anaerobic) (EC 1.3.3.4), encoded by WGG_RS03470.
- 2 Cob(II)yrinate a,c diamide + NADH -> 2 Cob(I)yrinate a,c diamide + H+ + NAD+ in the cytosol. cob(II)yrinic acid a,c-diamide reductase (EC 1.16.8.1), no gene assigned.
- ATP + Cob(I)yrinate a,c diamide + H+ -> Adenosyl cobyrinate diamide + triphosphate(5-) in the cytosol. cob(I)yrinic acid a,c-diamide adenosyltransferase (EC 2.5.1.17), encoded by 1169360.3.1490_31.peg.
- ATP + L-threonine -> ADP + H+ + L-Threonine O-3-phosphate in the cytosol. L threonine kinase (EC 2.7.1.177), no gene assigned.
- N1-(5-Phospho-alpha-D-ribosyl)-5,6-dimethylbenzimidazole + H2O -> phosphate + N1-(alpha-D-ribosyl)-5,6-dimethylbenzimidazole in the cytosol. alpha-ribazole 5-phosphate phosphatase (EC 3.1.3.-), encoded by WGG_RS19590.